Pyrimidine synthesis in Helicobacter pylori Hp A 16
Subsystem of AGORA2 Helicobacter pylori Hp A 16, a genome-scale metabolic model of Helicobacter pylori Hp A 16, version 2.01. It holds 9 reactions and 11 genes.
Reactions are grouped by the subsystem they have in other AGORA2 strains.

reaction | equation | compartment | EC | gene rule | PMID
Carbamoyl-Phosphate Synthase (Glutamine-Hydrolysing) | 2 ATP + L-glutamine + Water + Bicarbonate -> 2 ADP + Carbamoyl phosphate + L-glutamate + 2 proton + hydrogenphosphate | cytoplasm | 6.3.5.5 | 992055.3.1136_1.peg or 992055.3.1384_4.peg | -
aspartate carbamoyltransferase | L-aspartate + Carbamoyl phosphate -> N-Carbamoyl-L-aspartate + proton + hydrogenphosphate | cytoplasm | 2.1.3.2 | 992055.3.457_5.peg | -
Dihydroorotase | (S)-dihydroorotate + Water <-> N-Carbamoyl-L-aspartate + proton | cytoplasm | 3.5.2.3 | 992055.3.734_6.peg | -
CTP Synthase (Glutamine) | ATP + L-glutamine + Water + UTP -> ADP + CTP + L-glutamate + 2 proton + hydrogenphosphate | cytoplasm | 6.3.4.2 | 992055.3.437_19.peg | -
dihydoorotic acid dehydrogenase (quinone8) | (S)-dihydroorotate + Ubiquinone-8 -> Orotate + Ubiquinol-8 | cytoplasm | 1.3.5.2 | 992055.3.529_7.peg | -
Orotidine-5-phosphate pyrophosphate phosphoribosyltransferase | Orotate + 5-Phospho-alpha-D-ribose 1-diphosphate -> Orotidine 5-phosphate + Diphosphate | cytoplasm | 2.4.2.10 | 992055.3.1407_13.peg | -
Orotidine-5-Phosphate Decarboxylase | proton + Orotidine 5-phosphate -> Carbon dioxide + UMP | cytoplasm | 4.1.1.23 | 992055.3.86_14.peg | -
dihydroorotic acid (menaquinone-8) | (S)-dihydroorotate + Menaquinone 8 -> Menaquinol 8 + Orotate | cytoplasm | 1.3.5.2 | 992055.3.529_7.peg | -
yUMP synthetase | alpha-D-Ribose 5-phosphate + uracil <-> Water + Pseudouridine 5-phosphate | cytoplasm | 4.2.1.70 | (AYS11_RS02775 and unknown gene) or (AYS11_RS07540 and unknown gene and AYS11_RS04405 and unknown genes | -

Genes: 992055.3.457_5.peg, 992055.3.1136_1.peg, 992055.3.1384_4.peg, 992055.3.437_19.peg, 992055.3.529_7.peg, 992055.3.734_6.peg, 992055.3.86_14.peg, 992055.3.1407_13.peg, AYS11_RS02775, AYS11_RS07540, AYS11_RS04405